SRR9220362.asm1 (Gibbons-Lab/2021_microbiome_course_data): Pyrimidine metabolism
Organism: an organism or community that the file does not name
5 reactions and 3 genes.
The model file names no subsystems; reactions are grouped by the subsystem or pathway that their identifiers have in BiGG, VMH, KEGG or MetaCyc, so a group may be only a fragment of its pathway.

reaction | equation | compartment | EC | gene rule | PMID
DCTPD2: DCTP deaminase | CTP + H2O + H+ -> Ammonium + UTP | cytosol | 3.5.4.13 | k141_11_14 | -
RNTR4_2 | Reduced FMN + UTP -> DUTP + FMN C17H19N4O9P + H2O | cytosol | - | k141_15_42 | -
DUTCP: DUTP:cytidine 5'-phosphotransferase | Cytidine + DUTP <-> CMP + DUDP + H+ | cytosol | 2.7.1.48 | - | -
PYK5: Pyruvate kinase(5) | H+ + IDP + Phosphoenolpyruvate -> ITP + Pyruvate | cytosol | 2.7.1.40 | k141_5_238 | -
RNTR3_2 | CTP + Reduced FMN -> DCTP + FMN C17H19N4O9P + H2O | cytosol | - | k141_15_42 | -

Genes: k141_11_14, k141_5_238, k141_15_42